One subsystem of Gut microbiome atlas model msp_0898, a genome-scale metabolic model of butyrate-producing bacterium SS3/4 - [Clostridium] sp. CAG:81 (metagenomic species pangenome msp_0898): 7 reactions.
The model file names no subsystems; reactions are grouped by the subsystem or pathway that their identifiers have in BiGG, VMH, KEGG or MetaCyc, so a group may be only a fragment of its pathway.

1. 2,5-Diamino-6-hydroxy-4-(5-phosphoribosylamino)-pyrimidine, EC 3.5.4.26
   H2O + H+ + 2,5-Diamino-6-(5'-phosphoribosylamino)-4-pyrimidineone => NH3 + 5-Amino-6--5-phosphoribosylaminouracil  (cytosol)

2. 5-amino-6-(5-phosphoribitylamino)uracil:NADP+ 1'-oxidoreductase, EC 1.1.1.193
   NADPH + H+ + 5-Amino-6--5-phosphoribosylaminouracil => NADP + 5-Amino-6--5-phosphoribitylaminouracil  (cytosol)

3. pyrimidine phosphatase, EC 3.1.3.-
   H2O + 5-Amino-6--5-phosphoribitylaminouracil => Phosphate + H+ + 4--1-D-Ribitylamino-5-aminouracil  (cytosol)

4. 6,7-Dimethyl-8-(1-D-ribityl)lumazine:6,7-dimethyl-8-(1-D-ribityl), EC 2.5.1.9
   4--1-D-Ribitylamino-5-aminouracil + 3-4-dihydroxy-2-butanone4-phosphate <=> 2 H2O + Phosphate + H+ + 6-7-Dimethyl-8--1-D-ribityllumazine  (cytosol)

5. ATP:FMN adenylyltransferase, EC 2.7.7.2
   ATP + FMN => PPi + FAD  (cytosol)

6. Riboflavin-5-phosphate phosphohydrolase (acid optimum), EC 3.1.3.2
   H2O + FMN => Phosphate + H+ + Riboflavin  (cytosol)

7. ATP:riboflavin 5'-phosphotransferase, EC 2.7.1.26
   ATP + Riboflavin => ADP + FMN  (cytosol)

Subsystem: Riboflavin metabolism